One subsystem of AGORA2 Streptococcus pneumoniae G54, a genome-scale metabolic model of Streptococcus pneumoniae G54, version 2.01: 11 reactions and 9 genes.

reaction | equation | compartment | EC | gene rule | PMID
adenylsuccinate lyase | N6-(1,2-Dicarboxyethyl)-AMP <=> AMP + Fumarate | cytosol | 4.3.2.2 | 512566.5.peg.59 | -
adenylosuccinate lyase | (S)-2-[5-Amino-1-(5-phospho-D-ribosyl)imidazole-4-carboxamido]succinate <=> 5-Amino-1-(5-Phospho-D-ribosyl)imidazole-4-carboxamide + Fumarate | cytosol | 4.3.2.2 | 512566.5.peg.59 | -
Phosphoribosylaminoimidazolecarboxamide Formyltransferase | 10-Formyltetrahydrofolate + 5-Amino-1-(5-Phospho-D-ribosyl)imidazole-4-carboxamide <=> 5-Formamido-1-(5-phospho-D-ribosyl)imidazole-4-carboxamide + 5,6,7,8-Tetrahydrofolate | cytosol | 2.1.2.3 | 512566.5.53_12.peg | -
IMP Cyclohydrolase | H2O + IMP <=> 5-Formamido-1-(5-phospho-D-ribosyl)imidazole-4-carboxamide | cytosol | 2.1.2.3, 3.5.4.10 | 512566.5.53_12.peg | -
Glutamine Phosphoribosyldiphosphate Amidotransferase | L-glutamine + H2O + 5-Phospho-alpha-D-ribose 1-diphosphate => L-glutamate + Diphosphate + 5-Phospho-beta-D-ribosylamine | cytosol | 2.4.2.14 | 512566.5.49.peg | -
phosphoribosylglycinamide synthetase | ATP + Glycine + 5-Phospho-beta-D-ribosylamine => ADP + N1-(5-Phospho-D-ribosyl)glycinamide + H+ + phosphate | cytosol | 6.3.4.13 | 512566.5.54.peg | -
phosphoribosylglycinamide formyltransferase, irreversible | 10-Formyltetrahydrofolate + N1-(5-Phospho-D-ribosyl)glycinamide => N2-Formyl-N1-(5-phospho-D-ribosyl)glycinamide + H+ + 5,6,7,8-Tetrahydrofolate | cytosol | 2.1.2.2 | 512566.5.51_3.peg | -
Phosphoribosylformylglycinamidine Synthase | ATP + N2-Formyl-N1-(5-phospho-D-ribosyl)glycinamide + L-glutamine + H2O => ADP + 2-(Formamido)-N1-(5-phospho-D-ribosyl)acetamidine + L-glutamate + H+ + phosphate | cytosol | 6.3.5.3 | 512566.5.48_5_6.peg or 512566.5.48_5_6.peg | -
phosphoribosylaminoimidazole synthase | ATP + 2-(Formamido)-N1-(5-phospho-D-ribosyl)acetamidine => ADP + 5-amino-1-(5-phospho-D-ribosyl)imidazole + 2 H+ + phosphate | cytosol | 6.3.3.1 | 512566.5.50_8.peg | -
Phosphoribosylaminoimidazole carboxylase | 5-amino-1-(5-phospho-D-ribosyl)imidazole + ATP + Bicarbonate => 5-amino-1-(5-phospho-D-ribosyl)imidazole-4-carboxylate + ADP + H+ + phosphate | cytosol | 4.1.1.21 | 512566.5.57_9.peg | -
phosphoribosylaminoimidazolesuccinocarboxamide synthase | 5-amino-1-(5-phospho-D-ribosyl)imidazole-4-carboxylate + L-aspartate + ATP => (S)-2-[5-Amino-1-(5-phospho-D-ribosyl)imidazole-4-carboxamido]succinate + ADP + H+ + phosphate | cytosol | 6.3.2.6 | 512566.5.47_10.peg | -

Genes: 512566.5.peg.59, 512566.5.53_12.peg, 512566.5.57_9.peg, 512566.5.51_3.peg, 512566.5.49.peg, 512566.5.54.peg, 512566.5.50_8.peg, 512566.5.47_10.peg, 512566.5.48_5_6.peg

Subsystem: Purine synthesis